A KEGG organism pathway
Organism: Acinetobacter baumannii D1279779 (Prokaryotes > Bacteria > other Gammaproteobacteria > Acinetobacter)
Projected from a reference pathway through KEGG orthologs, so not all of it need apply to this organism.

Reaction sequence 1:
1. Acetyl-[acyl-carrier protein] + Malonyl-[acyl-carrier protein] => Acetoacetyl-[acp]. Acetyl-[acyl-carrier protein] + Malonyl-[acyl-carrier protein] <=> Acetoacetyl-[acp] + CO2 + Acyl-carrier protein (R04355, EC 2.3.1.179, 2.3.1.41). Catalysed by 3-oxoacyl-[acyl-carrier-protein] synthase I: ABD1_04920, fabB (ABD1_08100); 3-oxoacyl-[acyl-carrier-protein] synthase II: fabF (ABD1_04950).
2. Acetoacetyl-[acp] => (3R)-3-Hydroxybutanoyl-[acyl-carrier protein]. (3R)-3-Hydroxybutanoyl-[acyl-carrier protein] + NADP+ <=> Acetoacetyl-[acp] + NADPH + H+ (R04533, EC 1.1.1.100). Catalysed by 3-oxoacyl-[acyl-carrier protein] reductase: fabG (ABD1_04940), fabG (ABD1_07740), ABD1_14110, ABD1_18810, fabG (ABD1_20570).
3. (3R)-3-Hydroxybutanoyl-[acyl-carrier protein] => But-2-enoyl-[acyl-carrier protein]. (3R)-3-Hydroxybutanoyl-[acyl-carrier protein] <=> But-2-enoyl-[acyl-carrier protein] + H2O (R04428, EC 4.2.1.59). Catalysed by 3-hydroxyacyl-[acyl-carrier-protein] dehydratase: fabZ (ABD1_19920).
4. But-2-enoyl-[acyl-carrier protein] => Butyryl-[acp]. Butyryl-[acp] + NAD+ <=> But-2-enoyl-[acyl-carrier protein] + NADH + H+ (R04429, EC 1.3.1.9). Catalysed by enoyl-[acyl-carrier protein] reductase I: fabI (ABD1_05040). Alternatively: Butyryl-[acp] + NADP+ <=> But-2-enoyl-[acyl-carrier protein] + NADPH + H+ (R04430, EC 1.3.1.10). Catalysed by enoyl-[acyl-carrier protein] reductase I: fabI.
5. Butyryl-[acp] + Malonyl-[acyl-carrier protein] => 3-Oxohexanoyl-[acp]. Butyryl-[acp] + Malonyl-[acyl-carrier protein] <=> 3-Oxohexanoyl-[acp] + CO2 + Acyl-carrier protein (R04952, EC 2.3.1.179, 2.3.1.41). Catalysed by 3-oxoacyl-[acyl-carrier-protein] synthase I: ABD1_04920, fabB; 3-oxoacyl-[acyl-carrier-protein] synthase II: fabF.
6. 3-Oxohexanoyl-[acp] => (3R)-3-Hydroxyhexanoyl-[acyl-carrier protein]. (3R)-3-Hydroxyhexanoyl-[acyl-carrier protein] + NADP+ <=> 3-Oxohexanoyl-[acp] + NADPH + H+ (R04953, EC 1.1.1.100). Catalysed by 3-oxoacyl-[acyl-carrier protein] reductase: fabG, ABD1_14110, ABD1_18810.
7. (3R)-3-Hydroxyhexanoyl-[acyl-carrier protein] => trans-Hex-2-enoyl-[acp]. (3R)-3-Hydroxyhexanoyl-[acyl-carrier protein] <=> trans-Hex-2-enoyl-[acp] + H2O (R04954, EC 4.2.1.59). Catalysed by 3-hydroxyacyl-[acyl-carrier-protein] dehydratase: fabZ.
8. trans-Hex-2-enoyl-[acp] => Hexanoyl-[acp]. Hexanoyl-[acp] + NAD+ <=> trans-Hex-2-enoyl-[acp] + NADH + H+ (R04955, EC 1.3.1.9). Catalysed by enoyl-[acyl-carrier protein] reductase I: fabI. Alternatively: Hexanoyl-[acp] + NADP+ <=> trans-Hex-2-enoyl-[acp] + NADPH + H+ (R04956, EC 1.3.1.10). Catalysed by enoyl-[acyl-carrier protein] reductase I: fabI.
9. Hexanoyl-[acp] + Malonyl-[acyl-carrier protein] => 3-Oxooctanoyl-[acp]. Hexanoyl-[acp] + Malonyl-[acyl-carrier protein] <=> 3-Oxooctanoyl-[acp] + CO2 + Acyl-carrier protein (R04957, EC 2.3.1.179, 2.3.1.41). Catalysed by 3-oxoacyl-[acyl-carrier-protein] synthase I: ABD1_04920, fabB; 3-oxoacyl-[acyl-carrier-protein] synthase II: fabF.
10. 3-Oxooctanoyl-[acp] => (3R)-3-Hydroxyoctanoyl-[acyl-carrier protein]. (3R)-3-Hydroxyoctanoyl-[acyl-carrier protein] + NADP+ <=> 3-Oxooctanoyl-[acp] + NADPH + H+ (R04536, EC 1.1.1.100). Catalysed by 3-oxoacyl-[acyl-carrier protein] reductase: fabG, ABD1_14110, ABD1_18810.
11. (3R)-3-Hydroxyoctanoyl-[acyl-carrier protein] => trans-Oct-2-enoyl-[acp]. (3R)-3-Hydroxyoctanoyl-[acyl-carrier protein] <=> trans-Oct-2-enoyl-[acp] + H2O (R04537, EC 4.2.1.59). Catalysed by 3-hydroxyacyl-[acyl-carrier-protein] dehydratase: fabZ.
12. trans-Oct-2-enoyl-[acp] => Octanoyl-[acp]. Octanoyl-[acp] + NAD+ <=> trans-Oct-2-enoyl-[acp] + NADH + H+ (R04958, EC 1.3.1.9). Catalysed by enoyl-[acyl-carrier protein] reductase I: fabI. Alternatively: Octanoyl-[acp] + NADP+ <=> trans-Oct-2-enoyl-[acp] + NADPH + H+ (R04959, EC 1.3.1.10). Catalysed by enoyl-[acyl-carrier protein] reductase I: fabI.
13. Octanoyl-[acp] + Malonyl-[acyl-carrier protein] => 3-Oxodecanoyl-[acp]. Octanoyl-[acp] + Malonyl-[acyl-carrier protein] <=> 3-Oxodecanoyl-[acp] + CO2 + Acyl-carrier protein (R04960, EC 2.3.1.179, 2.3.1.41). Catalysed by 3-oxoacyl-[acyl-carrier-protein] synthase I: ABD1_04920, fabB; 3-oxoacyl-[acyl-carrier-protein] synthase II: fabF.
14. 3-Oxodecanoyl-[acp] => (3R)-3-Hydroxydecanoyl-[acyl-carrier protein]. (3R)-3-Hydroxydecanoyl-[acyl-carrier protein] + NADP+ <=> 3-Oxodecanoyl-[acp] + NADPH (R04534, EC 1.1.1.100). Catalysed by 3-oxoacyl-[acyl-carrier protein] reductase: fabG, ABD1_14110, ABD1_18810.
15. (3R)-3-Hydroxydecanoyl-[acyl-carrier protein] => trans-Dec-2-enoyl-[acp]. (3R)-3-Hydroxydecanoyl-[acyl-carrier protein] <=> trans-Dec-2-enoyl-[acp] + H2O (R04535, EC 4.2.1.59). Catalysed by 3-hydroxyacyl-[acyl-carrier-protein] dehydratase: fabZ.
16. trans-Dec-2-enoyl-[acp] => Decanoyl-[acp]. Decanoyl-[acp] + NAD+ <=> trans-Dec-2-enoyl-[acp] + NADH + H+ (R04961, EC 1.3.1.9). Catalysed by enoyl-[acyl-carrier protein] reductase I: fabI. Alternatively: Decanoyl-[acp] + NADP+ <=> trans-Dec-2-enoyl-[acp] + NADPH + H+ (R04962, EC 1.3.1.10). Catalysed by enoyl-[acyl-carrier protein] reductase I: fabI.
17. Decanoyl-[acp] + Malonyl-[acyl-carrier protein] => 3-Oxododecanoyl-[acp]. Decanoyl-[acp] + Malonyl-[acyl-carrier protein] <=> 3-Oxododecanoyl-[acp] + CO2 + Acyl-carrier protein (R04963, EC 2.3.1.179, 2.3.1.41). Catalysed by 3-oxoacyl-[acyl-carrier-protein] synthase I: ABD1_04920, fabB; 3-oxoacyl-[acyl-carrier-protein] synthase II: fabF.
18. 3-Oxododecanoyl-[acp] => (3R)-3-Hydroxydodecanoyl-[acyl-carrier protein]. (3R)-3-Hydroxydodecanoyl-[acyl-carrier protein] + NADP+ <=> 3-Oxododecanoyl-[acp] + NADPH + H+ (R04964, EC 1.1.1.100). Catalysed by 3-oxoacyl-[acyl-carrier protein] reductase: fabG, ABD1_14110, ABD1_18810.
19. (3R)-3-Hydroxydodecanoyl-[acyl-carrier protein] => trans-Dodec-2-enoyl-[acp]. (3R)-3-Hydroxydodecanoyl-[acyl-carrier protein] <=> trans-Dodec-2-enoyl-[acp] + H2O (R04965, EC 4.2.1.59). Catalysed by 3-hydroxyacyl-[acyl-carrier-protein] dehydratase: fabZ.
20. trans-Dodec-2-enoyl-[acp] => Dodecanoyl-[acyl-carrier protein]. Dodecanoyl-[acyl-carrier protein] + NAD+ <=> trans-Dodec-2-enoyl-[acp] + NADH + H+ (R04724, EC 1.3.1.9). Catalysed by enoyl-[acyl-carrier protein] reductase I: fabI. Alternatively: Dodecanoyl-[acyl-carrier protein] + NADP+ <=> trans-Dodec-2-enoyl-[acp] + NADPH + H+ (R04725, EC 1.3.1.10). Catalysed by enoyl-[acyl-carrier protein] reductase I: fabI.
21. Dodecanoyl-[acyl-carrier protein] + Malonyl-[acyl-carrier protein] => 3-Oxotetradecanoyl-[acp]. Dodecanoyl-[acyl-carrier protein] + Malonyl-[acyl-carrier protein] <=> 3-Oxotetradecanoyl-[acp] + CO2 + Acyl-carrier protein (R04726, EC 2.3.1.179, 2.3.1.41). Catalysed by 3-oxoacyl-[acyl-carrier-protein] synthase I: ABD1_04920, fabB; 3-oxoacyl-[acyl-carrier-protein] synthase II: fabF.
22. 3-Oxotetradecanoyl-[acp] => (3R)-3-Hydroxytetradecanoyl-[acyl-carrier protein]. (3R)-3-Hydroxytetradecanoyl-[acyl-carrier protein] + NADP+ <=> 3-Oxotetradecanoyl-[acp] + NADPH + H+ (R04566, EC 1.1.1.100). Catalysed by 3-oxoacyl-[acyl-carrier protein] reductase: fabG, ABD1_14110, ABD1_18810.
23. (3R)-3-Hydroxytetradecanoyl-[acyl-carrier protein] => trans-Tetradec-2-enoyl-[acp]. (3R)-3-Hydroxytetradecanoyl-[acyl-carrier protein] <=> trans-Tetradec-2-enoyl-[acp] + H2O (R04568, EC 4.2.1.59). Catalysed by 3-hydroxyacyl-[acyl-carrier-protein] dehydratase: fabZ.
24. trans-Tetradec-2-enoyl-[acp] => Tetradecanoyl-[acp]. Tetradecanoyl-[acp] + NAD+ <=> trans-Tetradec-2-enoyl-[acp] + NADH + H+ (R04966, EC 1.3.1.9). Catalysed by enoyl-[acyl-carrier protein] reductase I: fabI. Alternatively: Tetradecanoyl-[acp] + NADP+ <=> trans-Tetradec-2-enoyl-[acp] + NADPH + H+ (R04967, EC 1.3.1.10). Catalysed by enoyl-[acyl-carrier protein] reductase I: fabI.
25. Tetradecanoyl-[acp] + Malonyl-[acyl-carrier protein] => 3-Oxohexadecanoyl-[acp]. Tetradecanoyl-[acp] + Malonyl-[acyl-carrier protein] <=> 3-Oxohexadecanoyl-[acp] + CO2 + Acyl-carrier protein (R04968, EC 2.3.1.179, 2.3.1.41). Catalysed by 3-oxoacyl-[acyl-carrier-protein] synthase I: ABD1_04920, fabB; 3-oxoacyl-[acyl-carrier-protein] synthase II: fabF.
26. 3-Oxohexadecanoyl-[acp] => (3R)-3-Hydroxypalmitoyl-[acyl-carrier protein]. (3R)-3-Hydroxypalmitoyl-[acyl-carrier protein] + NADP+ <=> 3-Oxohexadecanoyl-[acp] + NADPH + H+ (R04543, EC 1.1.1.100). Catalysed by 3-oxoacyl-[acyl-carrier protein] reductase: fabG, ABD1_14110, ABD1_18810.
27. (3R)-3-Hydroxypalmitoyl-[acyl-carrier protein] => trans-Hexadec-2-enoyl-[acp]. (3R)-3-Hydroxypalmitoyl-[acyl-carrier protein] <=> trans-Hexadec-2-enoyl-[acp] + H2O (R04544, EC 4.2.1.59). Catalysed by 3-hydroxyacyl-[acyl-carrier-protein] dehydratase: fabZ.
28. trans-Hexadec-2-enoyl-[acp] => Hexadecanoyl-[acp]. Hexadecanoyl-[acp] + NAD+ <=> trans-Hexadec-2-enoyl-[acp] + NADH + H+ (R04969, EC 1.3.1.9). Catalysed by enoyl-[acyl-carrier protein] reductase I: fabI. Alternatively: Hexadecanoyl-[acp] + NADP+ <=> trans-Hexadec-2-enoyl-[acp] + NADPH + H+ (R04970, EC 1.3.1.10). Catalysed by enoyl-[acyl-carrier protein] reductase I: fabI.

Reaction sequence 2 (genes listed for only part of it):
1. Palmitoyl-CoA => trans-Hexadec-2-enoyl-CoA. Palmitoyl-CoA + FAD <=> trans-Hexadec-2-enoyl-CoA + FADH2 (R01279, EC 1.3.8.7, 1.3.8.8, 1.3.99.-). Catalysed by acyl-CoA dehydrogenase: ABD1_16270, ABD1_18940, ABD1_29010; long-chain-acyl-CoA dehydrogenase: ABD1_22770, fadE (ABD1_29380); acyl-CoA dehydrogenase: fadE (ABD1_23320).
2. trans-Hexadec-2-enoyl-CoA <=> (S)-3-Hydroxyhexadecanoyl-CoA. (S)-3-Hydroxyhexadecanoyl-CoA <=> trans-Hexadec-2-enoyl-CoA + H2O (R04738, EC 4.2.1.17). Catalysed by enoyl-CoA hydratase: ABD1_01070, paaF (ABD1_13500); 3-hydroxyacyl-CoA dehydrogenase / enoyl-CoA hydratase / 3-hydroxybutyryl-CoA epimerase: ABD1_27980; 3-hydroxyacyl-CoA dehydrogenase / enoyl-CoA hydratase / 3-hydroxybutyryl-CoA epimerase / enoyl-CoA isomerase: fadB (ABD1_02830).
3. (S)-3-Hydroxyhexadecanoyl-CoA <=> 3-Oxopalmitoyl-CoA. (S)-3-Hydroxyhexadecanoyl-CoA + NAD+ <=> 3-Oxopalmitoyl-CoA + NADH + H+ (R04737, EC 1.1.1.35). Catalysed by 3-hydroxyacyl-CoA dehydrogenase / enoyl-CoA hydratase / 3-hydroxybutyryl-CoA epimerase: ABD1_27980; 3-hydroxyacyl-CoA dehydrogenase / enoyl-CoA hydratase / 3-hydroxybutyryl-CoA epimerase / enoyl-CoA isomerase: fadB.
4. 3-Oxopalmitoyl-CoA <=> Tetradecanoyl-CoA + Acetyl-CoA. Tetradecanoyl-CoA + Acetyl-CoA <=> CoA + 3-Oxopalmitoyl-CoA (R03991, EC 2.3.1.16). Catalysed by acetyl-CoA acyltransferase: fadA (ABD1_02820).
5. Tetradecanoyl-CoA => trans-Tetradec-2-enoyl-CoA. Tetradecanoyl-CoA + FAD <=> trans-Tetradec-2-enoyl-CoA + FADH2 (R03990, EC 1.3.8.7, 1.3.8.8, 1.3.99.-). Catalysed by acyl-CoA dehydrogenase: ABD1_16270, ABD1_18940, ABD1_29010; long-chain-acyl-CoA dehydrogenase: ABD1_22770, fadE; acyl-CoA dehydrogenase: fadE.
6. trans-Tetradec-2-enoyl-CoA <=> (S)-3-Hydroxytetradecanoyl-CoA. (S)-3-Hydroxytetradecanoyl-CoA <=> trans-Tetradec-2-enoyl-CoA + H2O (R04740, EC 4.2.1.17). Catalysed by enoyl-CoA hydratase: ABD1_01070, paaF; 3-hydroxyacyl-CoA dehydrogenase / enoyl-CoA hydratase / 3-hydroxybutyryl-CoA epimerase: ABD1_27980; 3-hydroxyacyl-CoA dehydrogenase / enoyl-CoA hydratase / 3-hydroxybutyryl-CoA epimerase / enoyl-CoA isomerase: fadB.
7. (S)-3-Hydroxytetradecanoyl-CoA <=> 3-Oxotetradecanoyl-CoA. (S)-3-Hydroxytetradecanoyl-CoA + NAD+ <=> 3-Oxotetradecanoyl-CoA + NADH (R04739, EC 1.1.1.35). Catalysed by 3-hydroxyacyl-CoA dehydrogenase / enoyl-CoA hydratase / 3-hydroxybutyryl-CoA epimerase: ABD1_27980; 3-hydroxyacyl-CoA dehydrogenase / enoyl-CoA hydratase / 3-hydroxybutyryl-CoA epimerase / enoyl-CoA isomerase: fadB.
8. 3-Oxotetradecanoyl-CoA <=> Lauroyl-CoA + Acetyl-CoA. Lauroyl-CoA + Acetyl-CoA <=> CoA + 3-Oxotetradecanoyl-CoA (R03858, EC 2.3.1.16). Catalysed by acetyl-CoA acyltransferase: fadA.
9. Lauroyl-CoA => 2-trans-Dodecenoyl-CoA. Lauroyl-CoA + FAD <=> 2-trans-Dodecenoyl-CoA + FADH2 (R03857, EC 1.3.8.7, 1.3.8.8, 1.3.99.-). Catalysed by acyl-CoA dehydrogenase: ABD1_16270, ABD1_18940, ABD1_29010; long-chain-acyl-CoA dehydrogenase: ABD1_22770, fadE; acyl-CoA dehydrogenase: fadE.
10. 2-trans-Dodecenoyl-CoA <=> (S)-3-Hydroxydodecanoyl-CoA. (S)-3-Hydroxydodecanoyl-CoA <=> 2-trans-Dodecenoyl-CoA + H2O (R04170, EC 4.2.1.17). Catalysed by enoyl-CoA hydratase: ABD1_01070, paaF; 3-hydroxyacyl-CoA dehydrogenase / enoyl-CoA hydratase / 3-hydroxybutyryl-CoA epimerase: ABD1_27980; 3-hydroxyacyl-CoA dehydrogenase / enoyl-CoA hydratase / 3-hydroxybutyryl-CoA epimerase / enoyl-CoA isomerase: fadB.
11. (S)-3-Hydroxydodecanoyl-CoA <=> 3-Oxododecanoyl-CoA. (S)-3-Hydroxydodecanoyl-CoA + NAD+ <=> 3-Oxododecanoyl-CoA + NADH + H+ (R04741, EC 1.1.1.35). Catalysed by 3-hydroxyacyl-CoA dehydrogenase / enoyl-CoA hydratase / 3-hydroxybutyryl-CoA epimerase: ABD1_27980; 3-hydroxyacyl-CoA dehydrogenase / enoyl-CoA hydratase / 3-hydroxybutyryl-CoA epimerase / enoyl-CoA isomerase: fadB.
12. 3-Oxododecanoyl-CoA <=> Decanoyl-CoA + Acetyl-CoA. Decanoyl-CoA + Acetyl-CoA <=> CoA + 3-Oxododecanoyl-CoA (R04742, EC 2.3.1.16). Catalysed by acetyl-CoA acyltransferase: fadA.
13. Decanoyl-CoA => trans-Dec-2-enoyl-CoA. Decanoyl-CoA + FAD <=> trans-Dec-2-enoyl-CoA + FADH2 (R04754, EC 1.3.8.7, 1.3.8.8, 1.3.99.-). Catalysed by acyl-CoA dehydrogenase: ABD1_16270, ABD1_18940, ABD1_29010; long-chain-acyl-CoA dehydrogenase: ABD1_22770, fadE; acyl-CoA dehydrogenase: fadE.
14. trans-Dec-2-enoyl-CoA <=> (S)-Hydroxydecanoyl-CoA. (S)-Hydroxydecanoyl-CoA <=> trans-Dec-2-enoyl-CoA + H2O (R04744, EC 4.2.1.17). Catalysed by enoyl-CoA hydratase: ABD1_01070, paaF; 3-hydroxyacyl-CoA dehydrogenase / enoyl-CoA hydratase / 3-hydroxybutyryl-CoA epimerase: ABD1_27980; 3-hydroxyacyl-CoA dehydrogenase / enoyl-CoA hydratase / 3-hydroxybutyryl-CoA epimerase / enoyl-CoA isomerase: fadB.
15. (S)-Hydroxydecanoyl-CoA <=> 3-Oxodecanoyl-CoA. Reaction R04743. No gene is listed for this step.
16. 3-Oxodecanoyl-CoA <=> Octanoyl-CoA + Acetyl-CoA. Octanoyl-CoA + Acetyl-CoA <=> CoA + 3-Oxodecanoyl-CoA (R03778, EC 2.3.1.16). Catalysed by acetyl-CoA acyltransferase: fadA.
17. Octanoyl-CoA => trans-Oct-2-enoyl-CoA. Octanoyl-CoA + FAD <=> trans-Oct-2-enoyl-CoA + FADH2 (R03777, EC 1.3.8.7, 1.3.8.8, 1.3.99.-). Catalysed by acyl-CoA dehydrogenase: ABD1_16270, ABD1_18940, ABD1_29010; long-chain-acyl-CoA dehydrogenase: ABD1_22770, fadE; acyl-CoA dehydrogenase: fadE.
18. trans-Oct-2-enoyl-CoA <=> (S)-3-Hydroxyoctanoyl-CoA. (S)-3-Hydroxyoctanoyl-CoA <=> trans-Oct-2-enoyl-CoA + H2O (R04746, EC 4.2.1.17). Catalysed by enoyl-CoA hydratase: ABD1_01070, paaF; 3-hydroxyacyl-CoA dehydrogenase / enoyl-CoA hydratase / 3-hydroxybutyryl-CoA epimerase: ABD1_27980; 3-hydroxyacyl-CoA dehydrogenase / enoyl-CoA hydratase / 3-hydroxybutyryl-CoA epimerase / enoyl-CoA isomerase: fadB.
19. (S)-3-Hydroxyoctanoyl-CoA <=> 3-Oxooctanoyl-CoA. (S)-3-Hydroxyoctanoyl-CoA + NAD+ <=> 3-Oxooctanoyl-CoA + NADH + H+ (R04745, EC 1.1.1.35). Catalysed by 3-hydroxyacyl-CoA dehydrogenase / enoyl-CoA hydratase / 3-hydroxybutyryl-CoA epimerase: ABD1_27980; 3-hydroxyacyl-CoA dehydrogenase / enoyl-CoA hydratase / 3-hydroxybutyryl-CoA epimerase / enoyl-CoA isomerase: fadB.
20. 3-Oxooctanoyl-CoA <=> Hexanoyl-CoA + Acetyl-CoA. Hexanoyl-CoA + Acetyl-CoA <=> CoA + 3-Oxooctanoyl-CoA (R04747, EC 2.3.1.16). Catalysed by acetyl-CoA acyltransferase: fadA.
21. Hexanoyl-CoA => trans-Hex-2-enoyl-CoA. Hexanoyl-CoA + FAD <=> trans-Hex-2-enoyl-CoA + FADH2 (R04751, EC 1.3.8.1, 1.3.8.7, 1.3.8.8, 1.3.99.-). Catalysed by butyryl-CoA dehydrogenase: ABD1_01060; acyl-CoA dehydrogenase: ABD1_16270, ABD1_18940, ABD1_29010; long-chain-acyl-CoA dehydrogenase: ABD1_22770, fadE; acyl-CoA dehydrogenase: fadE.
22. trans-Hex-2-enoyl-CoA <=> (S)-Hydroxyhexanoyl-CoA. (S)-Hydroxyhexanoyl-CoA <=> trans-Hex-2-enoyl-CoA + H2O (R04749, EC 4.2.1.17). Catalysed by enoyl-CoA hydratase: ABD1_01070, paaF; 3-hydroxyacyl-CoA dehydrogenase / enoyl-CoA hydratase / 3-hydroxybutyryl-CoA epimerase: ABD1_27980; 3-hydroxyacyl-CoA dehydrogenase / enoyl-CoA hydratase / 3-hydroxybutyryl-CoA epimerase / enoyl-CoA isomerase: fadB.
23. (S)-Hydroxyhexanoyl-CoA <=> 3-Oxohexanoyl-CoA. (S)-Hydroxyhexanoyl-CoA + NAD+ <=> 3-Oxohexanoyl-CoA + NADH + H+ (R04748, EC 1.1.1.35). Catalysed by 3-hydroxyacyl-CoA dehydrogenase / enoyl-CoA hydratase / 3-hydroxybutyryl-CoA epimerase: ABD1_27980; 3-hydroxyacyl-CoA dehydrogenase / enoyl-CoA hydratase / 3-hydroxybutyryl-CoA epimerase / enoyl-CoA isomerase: fadB.
24. 3-Oxohexanoyl-CoA <=> Butanoyl-CoA + Acetyl-CoA. Acetyl-CoA + Butanoyl-CoA <=> CoA + 3-Oxohexanoyl-CoA (R01177, EC 2.3.1.16, 2.3.1.9). Catalysed by acetyl-CoA C-acetyltransferase: atoB (ABD1_17240), ABD1_20580, ABD1_27880, ABD1_27970; acetyl-CoA acyltransferase: fadA.
25. Butanoyl-CoA <=> Crotonoyl-CoA. Butanoyl-CoA + FAD <=> FADH2 + Crotonoyl-CoA (R01175, EC 1.3.8.1, 1.3.8.7, 1.3.99.-). Catalysed by butyryl-CoA dehydrogenase: ABD1_01060; acyl-CoA dehydrogenase: ABD1_16270, ABD1_18940, ABD1_29010; acyl-CoA dehydrogenase: fadE.
26. Crotonoyl-CoA <=> (S)-3-Hydroxybutanoyl-CoA. (S)-3-Hydroxybutanoyl-CoA <=> Crotonoyl-CoA + H2O (R03026, EC 4.2.1.17). Catalysed by enoyl-CoA hydratase: ABD1_01070, paaF; 3-hydroxyacyl-CoA dehydrogenase / enoyl-CoA hydratase / 3-hydroxybutyryl-CoA epimerase: ABD1_27980; 3-hydroxyacyl-CoA dehydrogenase / enoyl-CoA hydratase / 3-hydroxybutyryl-CoA epimerase / enoyl-CoA isomerase: fadB.
27. (S)-3-Hydroxybutanoyl-CoA <=> Acetoacetyl-CoA. (S)-3-Hydroxybutanoyl-CoA + NAD+ <=> Acetoacetyl-CoA + NADH + H+ (R01975, EC 1.1.1.35). Catalysed by 3-hydroxyacyl-CoA dehydrogenase / enoyl-CoA hydratase / 3-hydroxybutyryl-CoA epimerase: ABD1_27980; 3-hydroxyacyl-CoA dehydrogenase / enoyl-CoA hydratase / 3-hydroxybutyryl-CoA epimerase / enoyl-CoA isomerase: fadB.
28. Acetoacetyl-CoA <=> Acetyl-CoA. 2 Acetyl-CoA <=> CoA + Acetoacetyl-CoA (R00238, EC 2.3.1.16, 2.3.1.9). Catalysed by acetyl-CoA C-acetyltransferase: atoB, ABD1_20580, ABD1_27880, ABD1_27970; acetyl-CoA acyltransferase: fadA.

Reaction sequence 3 (genes listed for only part of it):
1. Acetyl-CoA => Malonyl-CoA. ATP + Acetyl-CoA + HCO3- <=> ADP + Orthophosphate + Malonyl-CoA (R00742, EC 6.4.1.2). Catalysed by acetyl-CoA carboxylase, biotin carboxylase subunit: accC (ABD1_20370); acetyl-CoA carboxylase carboxyl transferase subunit alpha: accA (ABD1_06140); acetyl-CoA carboxylase carboxyl transferase subunit beta: accD (ABD1_28120); acetyl-CoA carboxylase biotin carboxyl carrier protein: accB (ABD1_20360); acetyl-CoA/propionyl-CoA/long-chain acyl-CoA carboxylase, biotin carboxylase, biotin carboxyl carrier protein: bccA (ABD1_12950).
2. Malonyl-CoA => Malonyl-[acyl-carrier protein]. Malonyl-CoA + Acyl-carrier protein <=> CoA + Malonyl-[acyl-carrier protein] (R01626, EC 2.3.1.39). Catalysed by [acyl-carrier-protein] S-malonyltransferase: fabD (ABD1_07730).
3. From the substrate of step 1: Acetyl-CoA => Acetyl-[acyl-carrier protein]. Reaction R01624. No gene is listed for this step.
4. Acetyl-[acyl-carrier protein] + Malonyl-[acyl-carrier protein] => Acetoacetyl-[acp]. Reaction R04355 (ABD1_04920, fabB, fabF), as in step 1 of reaction sequence 1.

Further reactions:
  Hexadecanoic acid => Palmitoyl-CoA. ATP + Hexadecanoic acid + CoA <=> AMP + Palmitoyl-CoA + Diphosphate (R01280, EC 6.2.1.3). Catalysed by long-chain-fatty-acid---CoA ligase: fadD (ABD1_01930), fadD (ABD1_18410).
  Hexadecanoyl-[acp] => 3-Oxostearoyl-[acp]. Hexadecanoyl-[acp] + Malonyl-[acyl-carrier protein] <=> 3-Oxostearoyl-[acp] + Acyl-carrier protein + CO2 (R07762, EC 2.3.1.179, 2.3.1.41). Catalysed by 3-oxoacyl-[acyl-carrier-protein] synthase I: ABD1_04920, fabB; 3-oxoacyl-[acyl-carrier-protein] synthase II: fabF.
  3-Oxostearoyl-[acp] => (3R)-3-Hydroxyoctadecanoyl-[acyl-carrier protein]. 3-Oxostearoyl-[acp] + NADPH + H+ <=> (3R)-3-Hydroxyoctadecanoyl-[acyl-carrier protein] + NADP+ (R07763, EC 1.1.1.100). Catalysed by 3-oxoacyl-[acyl-carrier protein] reductase: fabG, ABD1_14110, ABD1_18810.
  (3R)-3-Hydroxyoctadecanoyl-[acyl-carrier protein] => (2E)-Octadecenoyl-[acp]. (3R)-3-Hydroxyoctadecanoyl-[acyl-carrier protein] <=> (2E)-Octadecenoyl-[acp] + H2O (R07764, EC 2.3.1.-, 4.2.1.-). Catalysed by 3-hydroxyacyl-[acyl-carrier-protein] dehydratase: fabZ.
  (2E)-Octadecenoyl-[acp] => Octadecanoyl-[acyl-carrier protein]. (2E)-Octadecenoyl-[acp] + NADH + H+ <=> Octadecanoyl-[acyl-carrier protein] + NAD+ (R07765, EC 1.3.1.9). Catalysed by enoyl-[acyl-carrier protein] reductase I: fabI.
  Links Stearoyl-CoA and Oleoyl-CoA. Stearoyl-CoA + 2 Ferrocytochrome b5 + Oxygen + 2 H+ <=> Oleoyl-CoA + 2 Ferricytochrome b5 + 2 H2O (R02222, EC 1.14.19.1). Catalysed by stearoyl-CoA desaturase (Delta-9 desaturase): ABD1_28240.
  Links Stearoyl-CoA and Oleoyl-CoA. Stearoyl-CoA + NADPH + H+ + Oxygen <=> Oleoyl-CoA + NADP+ + 2 H2O (R12048, EC 1.14.19.-). Catalysed by NADPH-dependent stearoyl-CoA 9-desaturase: ABD1_24450.

Name of this pathway: Fatty acid metabolism - Acinetobacter baumannii D1279779
KEGG pathway abad01212
Class: Pathway map

Modules complete in this genome:
  beta-Oxidation, acyl-CoA synthesis (M00086)
  Fatty acid biosynthesis, elongation (M00083)
  beta-Oxidation (M00087)
